Organism: Bos taurus
Category: Metabolite Pathway / Metabolic
Propagated by homology from SMP0034485

## Description
A triglyceride (TG, triacylglycerol, TAG, or triacylglyceride) is an ester derived from glycerol and three fatty acids. Triglycerides are the main constituents of body fat in humans and other animals, as well as vegetable fat. They are also present in the blood to enable the bidirectional transference of adipose fat and blood glucose from the liver, and are a major component of human skin oils. (Wikipedia) De novo biosynthesis of triglycerides is also known as the phosphatidic acid pathway, and it is mainly associated with the liver and adipose tissue. All membrane-localized enzymes are coloured dark green in the image. First, dihydroxyacetone phosphate (or glycerone phosphate) from glycolysis is used by the cytosolic enzyme glycerol-3-phosphate dehydrogenase [NAD(+)] to synthesize sn-glycerol 3-phosphate. Second, the mitochondrial outer membrane enzyme glycerol-3-phosphate acyltransferase esterifies an acyl-group to the sn-1 position of sn-glycerol 3-phosphate to form 1-acyl-sn-glycerol 3-phosphate (lysophosphatidic acid or LPA). The next three steps are localized to the endoplasmic reticulum membrane. The enzyme 1-acyl-sn-glycerol-3-phosphate acyltransferase converts LPA into phosphatidic acid (1,2-diacyl-sn-glycerol 3-phosphate) by esterifying an acyl-group to the sn-2 position of the glycerol backbone. Next, magnesium-dependent phosphatidate phosphatase catalyzes the conversion of phosphatidic acid into diacylglycerol. Last, the enzyme diacylglycerol O-acyltransferase synthesizes triacylglycerol from diacylglycerol and a fatty acyl-CoA.

## References
PMID 16305752, PMID 16276094, PMID 11860120, PMID 19393038, PMID 11827942, PMID 12077321

Pathway: De Novo Triacylglycerol Biosynthesis TG(20:1(11Z)/20:4(5Z,8Z,11Z,14Z)/20:3(8Z,11Z,14Z)) (SMP0160135)